Transport reactions in Homo sapiens (part 12 of 22)
Subsystem of blankName (saracardoso/Metabolic_Models), a genome-scale metabolic model of Homo sapiens. It holds 4034 reactions and 586 genes.

- disialylgalactosylgloboside [cytosol] <=> disialylgalactosylgloboside [extracellular]. MAR08164, no gene assigned. MetaNetX MNXR95286.
- digalactosylceramidesulfate [cytosol] <=> digalactosylceramidesulfate [extracellular]. MAR08214, no gene assigned. MetaNetX MNXR97461.
- fucosyl-galactosylgloboside [cytosol] => fucosyl-galactosylgloboside [extracellular]. MAR08223, no gene assigned. MetaNetX MNXR99704. Closed in the default model.
- acetyl-CoA [cytosol] <=> acetyl-CoA [Golgi apparatus]. MAR08225, encoded by SLC33A1. MetaNetX MNXR95223.
- 9-O-acetylated-GD3 [cytosol] <=> 9-O-acetylated-GD3 [extracellular]. MAR08229, no gene assigned. MetaNetX MNXR102104.
- 9-O-acetylated-GT3 [cytosol] <=> 9-O-acetylated-GT3 [extracellular]. MAR08231, no gene assigned. MetaNetX MNXR102106.
- sphinganine-1-phosphate [cytosol] <=> sphinganine-1-phosphate [extracellular]. MAR08240, no gene assigned. MetaNetX MNXR104482.
- sphingosylphosphorylcholine [cytosol] => sphingosylphosphorylcholine [extracellular]. MAR08247, no gene assigned. MetaNetX MNXR104479. Closed in the default model.
- galgalgalthcrm heparan sulfate [cytosol] => galgalgalthcrm heparan sulfate [extracellular]. MAR08253, no gene assigned. MetaNetX MNXR99974. Closed in the default model.
- fucacgalfucgalacglcgalgluside heparan sulfate [cytosol] => fucacgalfucgalacglcgalgluside heparan sulfate [extracellular]. MAR08266, no gene assigned. MetaNetX MNXR99685. Closed in the default model.
- fucgalfucgalacglcgalgluside heparan sulfate [cytosol] => fucgalfucgalacglcgalgluside heparan sulfate [extracellular]. MAR08270, no gene assigned. MetaNetX MNXR99700. Closed in the default model.
- glycolipid [cytosol] => glycolipid [extracellular]. MAR08273, no gene assigned. MetaNetX MNXR99678. Closed in the default model.
- galfuc12gal14acglcgalgluside heparan sulfate [cytosol] => galfuc12gal14acglcgalgluside heparan sulfate [extracellular]. MAR08283, no gene assigned. MetaNetX MNXR99968. Closed in the default model.
- type III A glycolipid [cytosol] => type III A glycolipid [extracellular]. MAR08290, no gene assigned. MetaNetX MNXR95237. Closed in the default model.
- type IIIAb [cytosol] => type IIIAb [extracellular]. MAR08297, no gene assigned. MetaNetX MNXR95239. Closed in the default model.
- galfucgalacglcgal14acglcgalgluside heparan sulfate [cytosol] => galfucgalacglcgal14acglcgalgluside heparan sulfate [extracellular]. MAR08300, no gene assigned. MetaNetX MNXR99970. Closed in the default model.
- galgalfucfucgalacglcgalacglcgal14acglcgalgluside heparan sulfate [cytosol] => galgalfucfucgalacglcgalacglcgal14acglcgalgluside heparan sulfate [extracellular]. MAR08304, no gene assigned. MetaNetX MNXR99972. Closed in the default model.
- fucfucfucgalacglc13galacglcgal14acglcgalgluside heparan sulfate [cytosol] <=> fucfucfucgalacglc13galacglcgal14acglcgalgluside heparan sulfate [extracellular]. MAR08311, no gene assigned. MetaNetX MNXR99694.
- fucfuc132galacglcgal14acglcgalgluside heparan sulfate [cytosol] => fucfuc132galacglcgal14acglcgalgluside heparan sulfate [extracellular]. MAR08313, no gene assigned. MetaNetX MNXR99692. Closed in the default model.
- fucfucfucgalacglcgal14acglcgalgluside heparan sulfate [cytosol] => fucfucfucgalacglcgal14acglcgalgluside heparan sulfate [extracellular]. MAR08315, no gene assigned. MetaNetX MNXR99696. Closed in the default model.
- IV3Neu5Ac,III4Fuc-Lc4Cer [cytosol] <=> IV3Neu5Ac,III4Fuc-Lc4Cer [extracellular]. MAR08321, no gene assigned. MetaNetX MNXR99686.
- lacto-N-fucopentaosyl-III-ceramide [cytosol] => lacto-N-fucopentaosyl-III-ceramide [extracellular]. MAR08324, no gene assigned. MetaNetX MNXR99698. Closed in the default model.
- 3,8-LD1 [cytosol] <=> 3,8-LD1 [extracellular]. MAR08329, no gene assigned. MetaNetX MNXR95284.
- III3Fuc-nLc6Cer [cytosol] => III3Fuc-nLc6Cer [extracellular]. MAR08336, no gene assigned. MetaNetX MNXR99676. Closed in the default model.
- VI3NeuAc-nLc6Cer [cytosol] => VI3NeuAc-nLc6Cer [extracellular]. MAR08339, no gene assigned. MetaNetX MNXR95293. Closed in the default model.
- L-arabinose [cytosol] <=> L-arabinose [extracellular]. MAR08340, no gene assigned.
- L-arabitol [cytosol] => L-arabitol [extracellular]. MAR08343, no gene assigned. MetaNetX MNXR95190.
- chitin-component [cytosol] => chitin-component [extracellular]. MAR08374, no gene assigned. Closed in the default model.
- H2O2 [cytosol] <=> H2O2 [extracellular]. MAR08408, no gene assigned. MetaNetX MNXR98640.
- 2,6-dimethylheptanoyl-carnitine [cytosol] <=> 2,6-dimethylheptanoyl-carnitine [extracellular]. MAR08420, no gene assigned. MetaNetX MNXR96433.
- 1-alkyl-2-lysoglycerol-3-phosphocholine [cytosol] => 1-alkyl-2-lysoglycerol-3-phosphocholine [extracellular]. MAR08520, no gene assigned. MetaNetX MNXR95650. Closed in the default model.
- tyramine-O-sulfate [cytosol] => tyramine-O-sulfate [extracellular]. MAR08536, no gene assigned. MetaNetX MNXR104983. Closed in the default model.
- maltodecaose [cytosol] => maltodecaose [extracellular]. MAR08567, no gene assigned. Closed in the default model.
- maltose [cytosol] <=> maltose [extracellular]. MAR08586, encoded by SLC2A3. MetaNetX MNXR101364.
- androsterone [cytosol] <=> androsterone [extracellular]. MAR08593, no gene assigned. MetaNetX MNXR95838.
- limonene [cytosol] <=> limonene [extracellular]. MAR08595, no gene assigned. MetaNetX MNXR101070.
- (-)-trans-carveol [cytosol] <=> (-)-trans-carveol [extracellular]. MAR08597, no gene assigned. MetaNetX MNXR96457.
- perillyl alcohol [cytosol] => perillyl alcohol [extracellular]. MAR08599, no gene assigned. MetaNetX MNXR102496. Closed in the default model.
- (+)-alpha-pinene [cytosol] => (+)-alpha-pinene [extracellular]. MAR08600, no gene assigned. MetaNetX MNXR95896. Closed in the default model.
- alpha-pinene-oxide [cytosol] => alpha-pinene-oxide [extracellular]. MAR08602, no gene assigned. MetaNetX MNXR95884. Closed in the default model.
- aquacob(III)alamin [extracellular] => aquacob(III)alamin [cytosol]. MAR08612, no gene assigned. MetaNetX MNXR95905.
- cytosine [cytosol] <=> cytosine [extracellular]. MAR08636, encoded by SLC29A2. MetaNetX MNXR96930.
- cortisol [cytosol] <=> cortisol [extracellular]. MAR08678, no gene assigned. MetaNetX MNXR96917.
- corticosterone [cytosol] <=> corticosterone [extracellular]. MAR08679, no gene assigned. MetaNetX MNXR96918.
- 3-mercaptolactate-cysteine-disulfide [cytosol] => 3-mercaptolactate-cysteine-disulfide [extracellular]. MAR08686, no gene assigned. MetaNetX MNXR101467. Closed in the default model.
- beta-carotene [cytosol] <=> beta-carotene [extracellular]. MAR08696, no gene assigned. MetaNetX MNXR96452.
- dopamine-3-O-sulfate [cytosol] => dopamine-3-O-sulfate [extracellular]. MAR08723, no gene assigned.
- 3 Na+ [extracellular] + selenate [extracellular] => 3 Na+ [cytosol] + selenate [cytosol]. MAR08732, encoded by SLC13A1. MetaNetX MNXR104326. Closed in the default model.
- D-tagatose [extracellular] => D-tagatose [cytosol]. MAR08760, no gene assigned.
- phenylacetylglutamine [cytosol] <=> phenylacetylglutamine [extracellular]. MAR08797, no gene assigned. MetaNetX MNXR102621.
- dehydroascorbic acid [cytosol] <=> dehydroascorbic acid [extracellular]. MAR08846, encoded by SLC2A3 or SLC2A1 or SLC2A4. MetaNetX MNXR97377.
- 3,5,3-triiodothyronine-4-sulfate [cytosol] => 3,5,3-triiodothyronine-4-sulfate [extracellular]. MAR08849, no gene assigned. MetaNetX MNXR104936. Closed in the default model.
- ATP [cytosol] + H2O [cytosol] + testosterone glucuronide [cytosol] => ADP [cytosol] + H+ [cytosol] + Pi [cytosol] + testosterone glucuronide [extracellular]. MAR08850, encoded by ABCC1. MetaNetX MNXR104955. Closed in the default model.
- testosterone [cytosol] <=> testosterone [extracellular]. MAR08852, no gene assigned. MetaNetX MNXR104959.
- 3 Na+ [extracellular] + thiosulfate [extracellular] => 3 Na+ [cytosol] + thiosulfate [cytosol]. MAR08853, encoded by SLC13A1. MetaNetX MNXR104967. Closed in the default model.
- thromboxane A2 [cytosol] <=> thromboxane A2 [extracellular]. MAR08854, no gene assigned. MetaNetX MNXR104980.
- H2O [cytosol] + urea [cytosol] => H2O [extracellular] + urea [extracellular]. MAR08861, encoded by SLC14A2 or SLC14A1. MetaNetX MNXR105156. Closed in the default model.
- 12-hydroxydodecanoic acid [cytosol] => 12-hydroxydodecanoic acid [extracellular]. MAR08863, no gene assigned. MetaNetX MNXR105219. Closed in the default model.
- 14-hydroxytetradecanoic acid [cytosol] => 14-hydroxytetradecanoic acid [extracellular]. MAR08864, no gene assigned. MetaNetX MNXR105222. Closed in the default model.
- 16-hydroxyhexadecanoic acid [cytosol] => 16-hydroxyhexadecanoic acid [extracellular]. MAR08865, no gene assigned. MetaNetX MNXR105220. Closed in the default model.
- 19-hydroxytestosterone [cytosol] <=> 19-hydroxytestosterone [extracellular]. MAR08866, no gene assigned. MetaNetX MNXR105221.
- aflatoxin B1-exo-8,9-epoxide [cytosol] <=> aflatoxin B1-exo-8,9-epoxide [extracellular]. MAR08869, no gene assigned. MetaNetX MNXR97869.
- estradiol-17beta [cytosol] <=> estradiol-17beta [extracellular]. MAR08870, no gene assigned. MetaNetX MNXR97956.
- IV3NeuAc,III3Fuc-nLc4Cer [cytosol] => IV3NeuAc,III3Fuc-nLc4Cer [extracellular]. MAR08873, no gene assigned. MetaNetX MNXR99684. Closed in the default model.
- globoside [cytosol] <=> globoside [extracellular]. MAR08878, no gene assigned. MetaNetX MNXR100060.
- GD1beta [cytosol] => GD1beta [extracellular]. MAR08881, no gene assigned. MetaNetX MNXR100081. Closed in the default model.
- GD1c [cytosol] <=> GD1c [extracellular]. MAR08883, no gene assigned. MetaNetX MNXR100084.
- betaine [extracellular] + 2 Na+ [extracellular] => betaine [cytosol] + 2 Na+ [cytosol]. MAR08889, encoded by SLC6A12. Closed in the default model.
- ATP [cytosol] + H2O [cytosol] + K+ [extracellular] => ADP [cytosol] + H+ [cytosol] + K+ [cytosol] + Pi [cytosol]. MAR08892 (EC 3.6.3.10), encoded by (ATP4A and ATP4B) or (ATP12A and ATP4B). MetaNetX MNXR100657. Closed in the default model.
- glycerate [cytosol] => glycerate [extracellular]. MAR08893, no gene assigned.
- GP1calpha [cytosol] <=> GP1calpha [extracellular]. MAR08896, no gene assigned. MetaNetX MNXR100394.
- GP1c [cytosol] => GP1c [extracellular]. MAR08898, no gene assigned. MetaNetX MNXR100396. Closed in the default model.
- GQ1balpha [cytosol] => GQ1balpha [extracellular]. MAR08899, no gene assigned. MetaNetX MNXR100424. Closed in the default model.
- GQ1b [cytosol] <=> GQ1b [extracellular]. MAR08901, no gene assigned. MetaNetX MNXR100426.
- GT1a [cytosol] <=> GT1a [extracellular]. MAR08903, no gene assigned. MetaNetX MNXR100439.
- 4-hydroxy-17beta-estradiol [cytosol] <=> 4-hydroxy-17beta-estradiol [extracellular]. MAR08905, no gene assigned. MetaNetX MNXR100610.
- 4-hydroxyphenylacetate [cytosol] <=> 4-hydroxyphenylacetate [extracellular]. MAR08907, no gene assigned. Rhea 33178, 33175; MetaNetX MNXR95054.
- lactose [Golgi apparatus] => lactose [cytosol]. MAR08913, no gene assigned. MetaNetX MNXR101027. Closed in the default model.
- lactose [cytosol] => lactose [lysosome]. MAR08763, no gene assigned. MetaNetX MNXR101027. Closed in the default model.
- Na+ [extracellular] + NH3 [cytosol] => Na+ [cytosol] + NH3 [extracellular]. MAR08925, encoded by SLC9A3 or SLC9A1 or SLC9A2. MetaNetX MNXR101916. Closed in the default model.
- (1R,2S)-naphthalene 1,2-oxide [cytosol] <=> (1R,2S)-naphthalene 1,2-oxide [extracellular]. MAR08927, no gene assigned. MetaNetX MNXR102194.
- progesterone [cytosol] <=> progesterone [extracellular]. MAR08931, no gene assigned. MetaNetX MNXR103168.
- XTP [cytosol] <=> XTP [extracellular]. MAR09173, no gene assigned.
- itaconate [cytosol] => itaconate [extracellular]. MAR09175, no gene assigned. Closed in the default model.
- estriol [cytosol] <=> estriol [extracellular]. MAR09176, no gene assigned.
- D-arginine [cytosol] <=> D-arginine [extracellular]. MAR09182, no gene assigned.
- ADP-glucose [cytosol] <=> ADP-glucose [extracellular]. MAR09183, no gene assigned.
- ADP-mannose [cytosol] <=> ADP-mannose [extracellular]. MAR09184, no gene assigned.
- D-ribulose [cytosol] <=> D-ribulose [extracellular]. MAR09185, no gene assigned.
- glucose-1,6-bisphosphate [cytosol] <=> glucose-1,6-bisphosphate [extracellular]. MAR09187, no gene assigned.
- hyodeoxycholate [cytosol] => hyodeoxycholate [extracellular]. MAR09188, no gene assigned. Closed in the default model.
- glycodeoxycholate [cytosol] => glycodeoxycholate [extracellular]. MAR09189, no gene assigned. Closed in the default model.
- adrenaline [cytosol] => adrenaline [extracellular]. MAR09192, encoded by SLC22A2 or SLC29A4 or SLC22A1. Closed in the default model.
- agmatine [cytosol] <=> agmatine [extracellular]. MAR09193, encoded by SLC22A2.
- lipoic acid [extracellular] + 2 Na+ [extracellular] => lipoic acid [cytosol] + 2 Na+ [cytosol]. MAR09608, encoded by SLC5A6.
- Na+ [extracellular] + succinate [extracellular] => Na+ [cytosol] + succinate [cytosol]. MAR09610, encoded by SLC13A2. Closed in the default model.
- L-iduronic acid [cytosol] => L-iduronic acid [extracellular]. MAR09636, no gene assigned.
- 4-aminobutanal [cytosol] <=> 4-aminobutanal [extracellular]. MAR09638, no gene assigned.
- alloxan [cytosol] => alloxan [extracellular]. MAR09639, no gene assigned. Closed in the default model.
- sphingosine [cytosol] <=> sphingosine [extracellular]. MAR09641, no gene assigned.
- ADP-ribose-2-phosphate [cytosol] => ADP-ribose-2-phosphate [extracellular]. MAR09642, no gene assigned. Closed in the default model.
- G00040 [cytosol] <=> G00040 [extracellular]. MAR09643, no gene assigned.
- G00079 [cytosol] => G00079 [extracellular]. MAR09644, no gene assigned. Closed in the default model.
- G00082 [cytosol] => G00082 [extracellular]. MAR09645, no gene assigned. Closed in the default model.
- V3(NeuAc)2-Gb5Cer [cytosol] <=> V3(NeuAc)2-Gb5Cer [extracellular]. MAR09647, no gene assigned.
- G00086 [cytosol] => G00086 [extracellular]. MAR09651, no gene assigned. Closed in the default model.
- homovanillate [cytosol] => homovanillate [extracellular]. MAR09652, no gene assigned. Closed in the default model.
- 4-hydroxyretinoic acid [cytosol] => 4-hydroxyretinoic acid [extracellular]. MAR09656, no gene assigned. Closed in the default model.
- 3-deoxy-D-glycero-D-galacto-2-nonulosonic acid [cytosol] <=> 3-deoxy-D-glycero-D-galacto-2-nonulosonic acid [extracellular]. MAR09657, no gene assigned.
- eumelanin [cytosol] => eumelanin [extracellular]. MAR09659, no gene assigned. Closed in the default model.
- dolichol [cytosol] => dolichol [extracellular]. MAR09720, no gene assigned.
- glycogen [cytosol] <=> glycogen [extracellular]. MAR09728, no gene assigned.
- D-glucitol [cytosol] <=> D-glucitol [extracellular]. MAR04312, encoded by ARCN1 or COPE or COPA or COPB1 or COPG2 or COPG1 or COPB2.
- creatine-phosphate [mitochondria] => creatine-phosphate [cytosol]. MAR08430, no gene assigned. MetaNetX MNXR102417. Closed in the default model.
- creatine-phosphate [cytosol] <=> creatine-phosphate [extracellular]. Transport of Creatine Phosphate, Extracellular (Assumed Diffusion), no gene assigned.
- (S)-3-sulfolactate [mitochondria] => (S)-3-sulfolactate [cytosol]. MAR08070, no gene assigned.
- (S)-3-sulfolactate [cytosol] => (S)-3-sulfolactate [extracellular]. MAR08071, no gene assigned. MetaNetX MNXR104441.
- SAM [cytosol] => SAM [mitochondria]. MAR09015, encoded by SLC25A26. PMID 14674884.
- CDP [cytosol] => CDP [mitochondria]. MAR09019, no gene assigned.
- pentanoyl-CoA [cytosol] <=> pentanoyl-CoA [mitochondria]. MAR00166, no gene assigned.
- heptanoyl-CoA [cytosol] => heptanoyl-CoA [mitochondria]. MAR00172, no gene assigned. Closed in the default model.
- octanoyl-CoA [cytosol] => octanoyl-CoA [mitochondria]. MAR00175, no gene assigned. Closed in the default model.
- nonanoyl-CoA [cytosol] => nonanoyl-CoA [mitochondria]. MAR00178, no gene assigned. Closed in the default model.
- decanoyl-CoA [cytosol] <=> decanoyl-CoA [mitochondria]. MAR00182, no gene assigned.
- undecanoyl-CoA [cytosol] => undecanoyl-CoA [mitochondria]. MAR00185, no gene assigned. Closed in the default model.
- acyl-CoA pool [cytosol] => acyl-CoA pool [mitochondria]. MAR00578, no gene assigned. PMID 1550861.
- CL pool [cytosol] <=> CL pool [mitochondria]. MAR00587, no gene assigned.
- 5(S)-HPETE [cytosol] <=> 5(S)-HPETE [mitochondria]. MAR00962, no gene assigned.
- 5-oxo-6-trans-LTB4 [cytosol] <=> 5-oxo-6-trans-LTB4 [mitochondria]. MAR01145, no gene assigned.
- 3-oxo-10(R)-hydroxy-octadeca-(6E,8E,12Z)-trienoate [cytosol] <=> 3-oxo-10(R)-hydroxy-octadeca-(6E,8E,12Z)-trienoate [mitochondria]. MAR01173, no gene assigned.
- 5-oxo-(6E)-12-epi-LTB4 [cytosol] <=> 5-oxo-(6E)-12-epi-LTB4 [mitochondria]. MAR01187, no gene assigned.
- 3-oxo-10(S)-hydroxy-octadeca-(6E,8E,12Z)-trienoate [cytosol] <=> 3-oxo-10(S)-hydroxy-octadeca-(6E,8E,12Z)-trienoate [mitochondria]. MAR01215, no gene assigned.
- 20-COOH-10,11-dihydro-LTB4 [cytosol] <=> 20-COOH-10,11-dihydro-LTB4 [mitochondria]. MAR01243, no gene assigned.
- 10,11-dihydro-LTB4-CoA [cytosol] => 10,11-dihydro-LTB4-CoA [mitochondria]. MAR01267, no gene assigned. Closed in the default model.
- 10,11-dihydro-12-epi-LTB4 [cytosol] <=> 10,11-dihydro-12-epi-LTB4 [mitochondria]. MAR01284, no gene assigned.
- HMG-CoA [cytosol] <=> HMG-CoA [mitochondria]. MAR01572, no gene assigned. MetaNetX MNXR100661.
- 5beta-cholestan-3alpha,7alpha,12alpha-triol [cytosol] <=> 5beta-cholestan-3alpha,7alpha,12alpha-triol [mitochondria]. MAR01602, no gene assigned. PMID 12543708. MetaNetX MNXR105242, MNXR125293.
- cholesterol-STAR [cytosol] => cholesterol-STAR [mitochondria]. MAR01925, no gene assigned. Closed in the default model.
- isocaproic-aldehyde [mitochondria] => isocaproic-aldehyde [cytosol]. MAR01930, no gene assigned. MetaNetX MNXR125315.
- isocaproic-aldehyde [cytosol] <=> isocaproic-aldehyde [extracellular]. MAR08100, no gene assigned. MetaNetX MNXR95036.
- pregnenolone [cytosol] <=> pregnenolone [mitochondria]. MAR01936, no gene assigned. MetaNetX MNXR103167.
- 11-deoxycortisol [cytosol] => 11-deoxycortisol [mitochondria]. MAR01994, no gene assigned. PMID 15583024. MetaNetX MNXR125313. Closed in the default model.
- cortisol [cytosol] <=> cortisol [mitochondria]. MAR01997, no gene assigned. MetaNetX MNXR125314.
- 11-deoxycorticosterone [cytosol] => 11-deoxycorticosterone [mitochondria]. MAR02008, no gene assigned. PMID 15583024. MetaNetX MNXR125312.
- aldosterone [mitochondria] => aldosterone [cytosol]. MAR02012, no gene assigned.
- aldosterone [cytosol] <=> aldosterone [extracellular]. MAR02013, no gene assigned.
- estrone-2,3-quinone [cytosol] <=> estrone-2,3-quinone [mitochondria]. MAR02065, no gene assigned.
- estrone-3,4-quinone [cytosol] <=> estrone-3,4-quinone [mitochondria]. MAR02080, no gene assigned.
- 17beta-estradiol-3,4-quinone [cytosol] + H+ [inner mitochondria] => 17beta-estradiol-3,4-quinone [mitochondria] + H+ [mitochondria]. MAR02094, no gene assigned.
- 17beta-estradiol-2,3-quinone [cytosol] <=> 17beta-estradiol-2,3-quinone [mitochondria]. MAR02105, no gene assigned.
- 2-methyl-3-oxopropanoate [cytosol] => 2-methyl-3-oxopropanoate [mitochondria]. MAR03762, no gene assigned. Closed in the default model.
- methylmalonate [cytosol] <=> methylmalonate [mitochondria]. MAR03789, no gene assigned.
- L-glutamate 5-semialdehyde [cytosol] => L-glutamate 5-semialdehyde [mitochondria]. MAR03818, no gene assigned. Closed in the default model.
- H2O2 [cytosol] => H2O2 [mitochondria]. MAR03946, no gene assigned. MetaNetX MNXR98640. Closed in the default model.
- aminoacetone [mitochondria] => aminoacetone [cytosol]. MAR03954, no gene assigned. MetaNetX MNXR95150.
- aminoacetone [extracellular] <=> aminoacetone [cytosol]. Assumed Passive Diffusion into Extracellular Space, no gene assigned.
- thiamin-PP [cytosol] + H+ [inner mitochondria] => H+ [mitochondria] + thiamin-PP [mitochondria]. MAR04205, no gene assigned. Closed in the default model.
- nicotinamide D-ribonucleotide [cytosol] => nicotinamide D-ribonucleotide [mitochondria]. MAR04266, no gene assigned. Closed in the default model.
- phenylacetaldehyde [cytosol] + H+ [inner mitochondria] => H+ [mitochondria] + phenylacetaldehyde [mitochondria]. MAR04684, no gene assigned. Closed in the default model.
- pantetheine [cytosol] => pantetheine [mitochondria]. MAR04720, no gene assigned. MetaNetX MNXR105410. Closed in the default model.
- N-pantothenoylcysteine [cytosol] <=> N-pantothenoylcysteine [mitochondria]. MAR04729, no gene assigned. MetaNetX MNXR105422.
- 2-aminoadipate 6-semialdehyde [cytosol] + L-2-aminoadipate [mitochondria] => 2-aminoadipate 6-semialdehyde [mitochondria] + L-2-aminoadipate [cytosol]. MAR04738, no gene assigned. MetaNetX MNXR106331. Closed in the default model.
- protoporphyrinogen IX [cytosol] => protoporphyrinogen IX [mitochondria]. MAR04754, encoded by ABCB6. MetaNetX MNXR103127.
- protoporphyrin [cytosol] => protoporphyrin [mitochondria]. MAR04756, encoded by ABCB6. Closed in the default model.
- heme [cytosol] <=> heme [mitochondria]. MAR04760, encoded by ABCB6. PMID 17785948. MetaNetX MNXR102625.
- GDP [cytosol] + GTP [mitochondria] => GDP [mitochondria] + GTP [cytosol]. MAR04843, encoded by ALDH3A1 or ALDH3B2 or ALDH1A3. PMID 11078702. MetaNetX MNXR105390. Closed in the default model.
- dUMP [mitochondria] => dUMP [cytosol]. MAR04850, no gene assigned. PMID 12657464, 14519855, 16194150. MetaNetX MNXR97813. Closed in the default model.
- dUMP [cytosol] <=> dUMP [nucleus]. MAR07859, no gene assigned. MetaNetX MNXR97813.
- malonate [cytosol] + Pi [mitochondria] => malonate [mitochondria] + Pi [cytosol]. MAR04870, encoded by SLC25A10. PMID 14598172, 10585886, 4424886, 4441366, 5099217, 8329439. MetaNetX MNXR105397. Closed in the default model.
- malonate [cytosol] + sulfate [mitochondria] => malonate [mitochondria] + sulfate [cytosol]. MAR04871, encoded by SLC25A10. PMID 14598172, 10585886, 4424886, 4441366, 5099217, 8329439. MetaNetX MNXR105398. Closed in the default model.
- malonate [cytosol] + sulfite [mitochondria] => malonate [mitochondria] + sulfite [cytosol]. MAR04872, encoded by SLC25A10. PMID 14598172, 10585886, 4424886, 4441366, 5099217, 8329439. MetaNetX MNXR105399. Closed in the default model.
- NH3 [cytosol] => NH3 [mitochondria]. MAR04874, no gene assigned. PMID 3888072. MetaNetX MNXR101950. Closed in the default model.
- H2O [cytosol] <=> H2O [mitochondria]. MAR04888, encoded by AQP8. PMID 3888072, 4684694. Rhea 29670, 29667; MetaNetX MNXR98641.
- O2 [cytosol] <=> O2 [mitochondria]. MAR04898, no gene assigned. MetaNetX MNXR102090.
- ATP [cytosol] + Pi [mitochondria] => ATP [mitochondria] + Pi [cytosol]. MAR04905, no gene assigned. PMID 8132483. MetaNetX MNXR105401. Closed in the default model.
- CoA [cytosol] <=> CoA [mitochondria]. MAR04914, encoded by SLC25A16 or SLC25A42. PMID 14598172, 19429682. MetaNetX MNXR96815.
- CO2 [cytosol] => CO2 [mitochondria]. MAR04922, no gene assigned. PMID 3888072, 911815. MetaNetX MNXR96810. Closed in the default model.
- urea [cytosol] <=> urea [mitochondria]. MAR04951, encoded by AQP9. PMID 10505683, 10747366, 11546670, 12571750, 12856182, 8514890, 9124577. Rhea 32802, 32799; MetaNetX MNXR105156.
- thymine [cytosol] => thymine [mitochondria]. MAR04979, no gene assigned. PMID 12838422, 168203, 3728675, 8438778, 12006583, 14747464, 16595656, 17187757, 17279066, 6778226, 7479738, 7419607, 1260500. MetaNetX MNXR104853.
- dGMP [mitochondria] => dGMP [cytosol]. MAR04998, no gene assigned. MetaNetX MNXR97322. Closed in the default model.
- dihydrothymine [mitochondria] => dihydrothymine [cytosol]. MAR05014, no gene assigned. PMID 1260500. MetaNetX MNXR105411.
- dihydrothymine [cytosol] + Na+ [cytosol] <=> Na+ [extracellular] + dihydrothymine [extracellular]. Transport of 5, 6-Dihydrothymine, Sodium Symport (EC 3.1.1.4), no gene assigned.
- dihydrothymine [cytosol] => dihydrothymine [extracellular]. Transport of 5, 6-Dihydrothymine, Diffusion (EC 3.1.1.4), no gene assigned. Closed in the default model.
- NH4+ [cytosol] => NH4+ [mitochondria]. MAR05022, encoded by RHAG or RHBG or RHCG. Rhea 28750, 28747; MetaNetX MNXR101950. Closed in the default model.
- guanosine [mitochondria] => guanosine [cytosol]. MAR05036, encoded by SLC29A1. PMID 12838422, 12006583, 14747464, 16595656, 17187757, 17279066, 7479738. MetaNetX MNXR100433.
- guanosine [cytosol] <=> guanosine [extracellular]. MAR05037, encoded by SLC29A1 or SLC29A2. PMID 12838422, 12006583, 14747464, 16595656, 17187757, 17279066, 7479738. MetaNetX MNXR100433.
- guanosine [extracellular] + Na+ [extracellular] => guanosine [cytosol] + Na+ [cytosol]. MAR05129, encoded by SLC28A2 or SLC28A3. PMID 12856181, 10772724. MetaNetX MNXR100435. Closed in the default model.
- guanosine [cytosol] => guanosine [lysosome]. MAR07729, encoded by SLC29A3. MetaNetX MNXR100433. Closed in the default model.
- guanosine [extracellular] + 2 Na+ [extracellular] => guanosine [cytosol] + 2 Na+ [cytosol]. MAR06360, encoded by SLC28A3. PMID 12856181. MetaNetX MNXR100436. Closed in the default model.
- guanosine [extracellular] + H+ [extracellular] => guanosine [cytosol] + H+ [cytosol]. Guanosine Transport in via Proton Symport Reversible, encoded by SLC28A3. Rhea 29586, 29583; MetaNetX MNXR100434. Closed in the default model.
- Pi [cytosol] + H+ [inner mitochondria] => H+ [mitochondria] + Pi [mitochondria]. MAR05043, encoded by SLC25A3. PMID 14598172, 18406340, 2670944, 8132483. MetaNetX MNXR102872.
- mitoApo-[ACP] [cytosol] => mitoApo-[ACP] [mitochondria]. MAR05222, no gene assigned. Closed in the default model.
- STAR [mitochondria] => STAR [cytosol]. MAR05225, no gene assigned. Closed in the default model.
- STAR [cytosol] => STAR [lysosome]. MAR05224, no gene assigned. Closed in the default model.
- dTMP [cytosol] <=> dTMP [mitochondria]. MAR05304, no gene assigned. PMID 17124168. MetaNetX MNXR97806.
- propanoyl-CoA [cytosol] => propanoyl-CoA [mitochondria]. MAR05361, no gene assigned. MetaNetX MNXR103102. Closed in the default model.
- ADP [cytosol] + ATP [mitochondria] <=> ADP [mitochondria] + ATP [cytosol]. MAR06328, encoded by SLC25A5 or SLC25A4 or SLC25A6. PMID 1459, 18406340, 8132483, 14598172. Rhea 35002, 34999; KEGG R00124; MetaNetX MNXR96123.
- ATP [mitochondria] + dATP [cytosol] => ATP [cytosol] + dATP [mitochondria]. MAR06338, encoded by SLC25A19. PMID 14598172. MetaNetX MNXR97645.
- ATP [mitochondria] + dGTP [cytosol] => ATP [cytosol] + dGTP [mitochondria]. MAR06339, encoded by SLC25A19. PMID 14598172. MetaNetX MNXR97670.
- ATP [mitochondria] + dUTP [cytosol] => ATP [cytosol] + dUTP [mitochondria]. MAR06340, encoded by SLC25A19. PMID 14598172. MetaNetX MNXR97656.
- ADP [mitochondria] + dATP [cytosol] => ADP [cytosol] + dATP [mitochondria]. MAR06341, encoded by SLC25A19. PMID 14598172. MetaNetX MNXR97638.
- ADP [mitochondria] + dGTP [cytosol] => ADP [cytosol] + dGTP [mitochondria]. MAR06342, encoded by SLC25A19. PMID 14598172. MetaNetX MNXR97671.
- ADP [mitochondria] + dUTP [cytosol] => ADP [cytosol] + dUTP [mitochondria]. MAR06343, encoded by SLC25A19. PMID 14598172. MetaNetX MNXR97655.
- 3-carboxy-alpha-chromanol [cytosol] <=> 3-carboxy-alpha-chromanol [mitochondria]. MAR06438, no gene assigned.
- gamma-carboxyethyl-hydroxychroman [mitochondria] => gamma-carboxyethyl-hydroxychroman [cytosol]. MAR06454, no gene assigned.
- 13-carboxy-gamma-tocopherol [cytosol] => 13-carboxy-gamma-tocopherol [mitochondria]. MAR06469, no gene assigned.
- FAD [mitochondria] + FADH2 [cytosol] => FAD [cytosol] + FADH2 [mitochondria]. MAR06513, no gene assigned. MetaNetX MNXR105454. Closed in the default model.
- hydrogen-cyanide [cytosol] => hydrogen-cyanide [mitochondria]. MAR06517, no gene assigned. MetaNetX MNXR96957. Closed in the default model.
- 4-hydroxybenzoate [cytosol] <=> 4-hydroxybenzoate [mitochondria]. MAR06890, no gene assigned.
- all-trans-decaprenyl-diphosphate [cytosol] <=> all-trans-decaprenyl-diphosphate [mitochondria]. MAR06902, no gene assigned.
- H+ [cytosol] => H+ [mitochondria]. MAR07638, encoded by SLC25A14 or UCP1 or SLC25A27 or UCP3 or UCP2. MetaNetX MNXR100765. Closed in the default model.
- glyoxalate [cytosol] => glyoxalate [mitochondria]. MAR07708, no gene assigned. MetaNetX MNXR100306. Closed in the default model.
- succinyl-CoA [cytosol] + H+ [inner mitochondria] => H+ [mitochondria] + succinyl-CoA [mitochondria]. MAR07757, encoded by DBI.
- SAH [cytosol] + SAM [mitochondria] <=> SAH [mitochondria] + SAM [cytosol]. MAR07769, encoded by SLC25A26. PMID 14674884. MetaNetX MNXR95811.
- ATP [mitochondria] + dTTP [cytosol] => ATP [cytosol] + dTTP [mitochondria]. MAR07833, encoded by SLC25A19. MetaNetX MNXR97657.
- ADP [mitochondria] + dTTP [cytosol] => ADP [cytosol] + dTTP [mitochondria]. MAR07834, encoded by SLC25A19. MetaNetX MNXR97658.
- ADP [mitochondria] + dCTP [cytosol] => ADP [cytosol] + dCTP [mitochondria]. MAR07845, encoded by SLC25A19. MetaNetX MNXR97668.
- ATP [mitochondria] + dCTP [cytosol] => ATP [cytosol] + dCTP [mitochondria]. MAR07846, encoded by SLC25A19. MetaNetX MNXR97669.
- 10-formyl-THF-glu(5) [mitochondria] => 10-formyl-THF-glu(5) [cytosol]. MAR07914, no gene assigned. MetaNetX MNXR94668. Closed in the default model.
- 10-formyl-THF-glu(5) [cytosol] => 10-formyl-THF-glu(5) [lysosome]. MAR07915, no gene assigned. MetaNetX MNXR94668. Closed in the default model.
- 10-formyl-THF-glu(6) [mitochondria] => 10-formyl-THF-glu(6) [cytosol]. MAR07917, no gene assigned. MetaNetX MNXR94669. Closed in the default model.
- 10-formyl-THF-glu(6) [cytosol] => 10-formyl-THF-glu(6) [lysosome]. MAR07918, no gene assigned. MetaNetX MNXR94669. Closed in the default model.
- 10-formyl-THF-glu(7) [mitochondria] => 10-formyl-THF-glu(7) [cytosol]. MAR07923, no gene assigned. MetaNetX MNXR94670.
- 10-formyl-THF-glu(7) [cytosol] => 10-formyl-THF-glu(7) [lysosome]. MAR07924, no gene assigned. MetaNetX MNXR94670.
- vitamin D2 [cytosol] <=> vitamin D2 [mitochondria]. MAR07995, no gene assigned. MetaNetX MNXR105201.
- 25-hydroxyvitamin D2 [cytosol] <=> 25-hydroxyvitamin D2 [mitochondria]. MAR07998, no gene assigned.
- (24R)-24,25-dihydroxycalciol [mitochondria] => (24R)-24,25-dihydroxycalciol [cytosol]. MAR08000, no gene assigned. Closed in the default model.
- (24R)-24,25-dihydroxycalciol [cytosol] => (24R)-24,25-dihydroxycalciol [extracellular]. MAR08007, no gene assigned. Closed in the default model.
- 24R,25-dihyoxyvitamin D2 [mitochondria] => 24R,25-dihyoxyvitamin D2 [cytosol]. MAR08001, no gene assigned. Closed in the default model.
- 24R,25-dihyoxyvitamin D2 [cytosol] => 24R,25-dihyoxyvitamin D2 [extracellular]. MAR08002, no gene assigned. Closed in the default model.
- calcidiol [cytosol] <=> calcidiol [mitochondria]. MAR08009, no gene assigned.
- L-3-amino-isobutanoate [mitochondria] => L-3-amino-isobutanoate [cytosol]. MAR08089, encoded by ABAT.
- L-3-amino-isobutanoate [cytosol] => L-3-amino-isobutanoate [extracellular]. MAR08090, no gene assigned. MetaNetX MNXR94853. Closed in the default model.
- L-3-amino-isobutanoate [extracellular] + 2 Na+ [extracellular] <=> L-3-amino-isobutanoate [cytosol] + 2 Na+ [cytosol]. 3-Amino-Isobutyrate Transport, Sodium Symport, no gene assigned. PMID 21501141, 15058382, 18195088.
- H+ [extracellular] + L-3-amino-isobutanoate [extracellular] => H+ [cytosol] + L-3-amino-isobutanoate [cytosol]. 3-Amino-Isobutyrate Transport, Proton Symport, no gene assigned. PMID 21501141, 15058382, 18195088. Closed in the default model.
- pentaglutamyl-folate(THF) [mitochondria] => pentaglutamyl-folate(THF) [cytosol]. MAR08120, no gene assigned. MetaNetX MNXR95093. Closed in the default model.
- pentaglutamyl-folate(THF) [cytosol] => pentaglutamyl-folate(THF) [lysosome]. MAR08119, no gene assigned. MetaNetX MNXR95093. Closed in the default model.
- hexaglutamyl-folate(DHF) [mitochondria] => hexaglutamyl-folate(DHF) [cytosol]. MAR08122, no gene assigned. MetaNetX MNXR95096. Closed in the default model.
- hexaglutamyl-folate(DHF) [cytosol] => hexaglutamyl-folate(DHF) [lysosome]. MAR08121, no gene assigned. MetaNetX MNXR95096. Closed in the default model.
- hexaglutamyl-folate(THF) [mitochondria] => hexaglutamyl-folate(THF) [cytosol]. MAR08124, no gene assigned. MetaNetX MNXR95105. Closed in the default model.
- hexaglutamyl-folate(THF) [cytosol] => hexaglutamyl-folate(THF) [lysosome]. MAR08123, no gene assigned. MetaNetX MNXR95105. Closed in the default model.
- heptaglutamyl-folate(DHF) [mitochondria] => heptaglutamyl-folate(DHF) [cytosol]. MAR08126, no gene assigned. MetaNetX MNXR95109.
- heptaglutamyl-folate(DHF) [cytosol] => heptaglutamyl-folate(DHF) [lysosome]. MAR08125, no gene assigned. MetaNetX MNXR95109.
- heptaglutamyl-folate(THF) [mitochondria] => heptaglutamyl-folate(THF) [cytosol]. MAR08128, no gene assigned. MetaNetX MNXR95112.
- heptaglutamyl-folate(THF) [cytosol] => heptaglutamyl-folate(THF) [lysosome]. MAR08127, no gene assigned. MetaNetX MNXR95112.
- acetaldehyde [cytosol] => acetaldehyde [mitochondria]. MAR08356, no gene assigned. MetaNetX MNXR95212. Closed in the default model.
- O2- [cytosol] <=> O2- [mitochondria]. MAR08411, no gene assigned. MetaNetX MNXR102089.
- lactaldehyde [cytosol] => lactaldehyde [mitochondria]. MAR08505, no gene assigned. Closed in the default model.
- (R)-S-lactoylglutathione [cytosol] <=> (R)-S-lactoylglutathione [mitochondria]. MAR08510, no gene assigned.
- indole-3-acetaldehyde [cytosol] => indole-3-acetaldehyde [mitochondria]. MAR08562, no gene assigned. Closed in the default model.
- cob(II)alamin [cytosol] => cob(II)alamin [mitochondria]. MAR08614, encoded by MMAA. MetaNetX MNXR96476.
- N-acetyl-L-aspartate [mitochondria] => N-acetyl-L-aspartate [cytosol]. MAR08627, no gene assigned. MetaNetX MNXR101807. Closed in the default model.
- 3 Na+ [cytosol] + N-acetyl-L-aspartate [cytosol] => 3 Na+ [extracellular] + N-acetyl-L-aspartate [extracellular]. Transport of N-Acetyl-L-Aspartate, no gene assigned. PMID 15836629. Closed in the default model.
- corticosterone [cytosol] => corticosterone [mitochondria]. MAR08680, no gene assigned. MetaNetX MNXR96918. Closed in the default model.
- hydroxypyruvate [cytosol] => hydroxypyruvate [mitochondria]. MAR08776, no gene assigned. Closed in the default model.
- thiocyanate [mitochondria] => thiocyanate [cytosol]. MAR08848, no gene assigned. MetaNetX MNXR104749. Closed in the default model.
- thiocyanate [cytosol] <=> thiocyanate [extracellular]. MAR06514, no gene assigned.
- itaconate [cytosol] => itaconate [mitochondria]. MAR09174, no gene assigned. Closed in the default model.
- agmatine [cytosol] <=> agmatine [mitochondria]. MAR09194, no gene assigned.
- glycolate [mitochondria] <=> glycolate [cytosol]. MAR09675, no gene assigned. Rhea 29450, 29447.
- glycolate [cytosol] => glycolate [peroxisome]. MAR07705, no gene assigned. MetaNetX MNXR100333. Closed in the default model.
- glycolate [cytosol] <=> glycolate [extracellular]. Diffusion of Glycolate, no gene assigned. Rhea 29450, 29447; MetaNetX MNXR100333.
- indoleacetate [mitochondria] => indoleacetate [cytosol]. MAR09676, no gene assigned. Closed in the default model.
- indoleacetate [cytosol] <=> indoleacetate [extracellular]. Transport of Indole-3-Acetate, no gene assigned.
- L-1-pyrroline-3-hydroxy-5-carboxylate [mitochondria] => L-1-pyrroline-3-hydroxy-5-carboxylate [cytosol]. MAR09677, no gene assigned. Closed in the default model.
- 20-COOH-LTB4 [cytosol] => 20-COOH-LTB4 [peroxisome]. MAR01135, no gene assigned. Closed in the default model.
- 5-oxo-6-trans-LTB4 [cytosol] <=> 5-oxo-6-trans-LTB4 [peroxisome]. MAR01144, no gene assigned.
- 3-oxo-10(R)-hydroxy-octadeca-(6E,8E,12Z)-trienoate [cytosol] <=> 3-oxo-10(R)-hydroxy-octadeca-(6E,8E,12Z)-trienoate [peroxisome]. MAR01172, no gene assigned.
- 5-oxo-(6E)-12-epi-LTB4 [cytosol] <=> 5-oxo-(6E)-12-epi-LTB4 [peroxisome]. MAR01188, no gene assigned.
- 3-oxo-10(S)-hydroxy-octadeca-(6E,8E,12Z)-trienoate [cytosol] <=> 3-oxo-10(S)-hydroxy-octadeca-(6E,8E,12Z)-trienoate [peroxisome]. MAR01214, no gene assigned.
- 20-COOH-10,11-dihydro-LTB4 [cytosol] <=> 20-COOH-10,11-dihydro-LTB4 [peroxisome]. MAR01242, no gene assigned.
- 10,11-dihydro-LTB4-CoA [cytosol] => 10,11-dihydro-LTB4-CoA [peroxisome]. MAR01268, no gene assigned. Closed in the default model.
- 10,11-dihydro-12-epi-LTB4 [cytosol] <=> 10,11-dihydro-12-epi-LTB4 [peroxisome]. MAR01283, no gene assigned.
- (R)-mevalonate [cytosol] <=> (R)-mevalonate [peroxisome]. MAR01443, encoded by SLC16A1. PMID 17180682. MetaNetX MNXR105406.